Carbon metabolism - Bradyrhizobium commune
KEGG pathway bcou01200
Organism: Bradyrhizobium commune (Prokaryotes > Bacteria > Alphaproteobacteria > Bradyrhizobium)
Genes are placed on KEGG's reference pathway by orthology. The organism may not use every step.
Class: Pathway map

[Reductive pentose phosphate cycle (Calvin cycle) (module M00165, complete in this genome)]
1. CO2 + D-Ribulose 1,5-bisphosphate => 3-Phospho-D-glycerate. D-Ribulose 1,5-bisphosphate + CO2 + H2O <=> 2 3-Phospho-D-glycerate (R00024, EC 4.1.1.39). Catalysed by ribulose-bisphosphate carboxylase large chain: IC761_26360; ribulose-bisphosphate carboxylase small chain: IC761_26355.
2. 3-Phospho-D-glycerate <=> 3-Phospho-D-glyceroyl phosphate. ATP + 3-Phospho-D-glycerate <=> ADP + 3-Phospho-D-glyceroyl phosphate (R01512, EC 2.7.2.3). Catalysed by phosphoglycerate kinase: IC761_05675.
3. 3-Phospho-D-glyceroyl phosphate <=> D-Glyceraldehyde 3-phosphate. D-Glyceraldehyde 3-phosphate + Orthophosphate + NAD+ <=> 3-Phospho-D-glyceroyl phosphate + NADH + H+ (R01061, EC 1.2.1.12). Catalysed by glyceraldehyde 3-phosphate dehydrogenase (phosphorylating): gap (IC761_05680).
4. D-Glyceraldehyde 3-phosphate <=> Glycerone phosphate (R01015, EC 5.3.1.1). Catalysed by triosephosphate isomerase (TIM): IC761_17025.
5. D-Glyceraldehyde 3-phosphate + Glycerone phosphate <=> D-Fructose 1,6-bisphosphate. D-Fructose 1,6-bisphosphate <=> Glycerone phosphate + D-Glyceraldehyde 3-phosphate (R01068, EC 4.1.2.13). Catalysed by fructose-bisphosphate aldolase, class I: IC761_05665; fructose-bisphosphate aldolase, class II: IC761_05670, IC761_26365.
6. D-Fructose 1,6-bisphosphate => D-Fructose 6-phosphate. D-Fructose 1,6-bisphosphate + H2O <=> D-Fructose 6-phosphate + Orthophosphate (R00762, EC 3.1.3.11). Catalysed by fructose-1,6-bisphosphatase I: IC761_26380; fructose-1,6-bisphosphatase II / sedoheptulose-1,7-bisphosphatase: glpX (IC761_19505).
7. D-Fructose 6-phosphate + D-Glyceraldehyde 3-phosphate <=> D-Erythrose 4-phosphate + D-Xylulose 5-phosphate (R01067, EC 2.2.1.1). Catalysed by transketolase: tkt (IC761_05685), tkt (IC761_26370).
8. D-Erythrose 4-phosphate + Glycerone phosphate => Sedoheptulose 1,7-bisphosphate. Sedoheptulose 1,7-bisphosphate <=> Glycerone phosphate + D-Erythrose 4-phosphate (R01829, EC 4.1.2.13). Catalysed by fructose-bisphosphate aldolase, class I: IC761_05665; fructose-bisphosphate aldolase, class II: IC761_05670, IC761_26365.
9. From the product of step 7: D-Erythrose 4-phosphate + D-Fructose 6-phosphate <=> Sedoheptulose 7-phosphate + D-Glyceraldehyde 3-phosphate. Sedoheptulose 7-phosphate + D-Glyceraldehyde 3-phosphate <=> D-Erythrose 4-phosphate + D-Fructose 6-phosphate (R08575, EC 2.2.1.2). Catalysed by transaldolase / glucose-6-phosphate isomerase: IC761_08150.
10. From the product of step 8: Sedoheptulose 1,7-bisphosphate => Sedoheptulose 7-phosphate. Sedoheptulose 1,7-bisphosphate + H2O <=> Sedoheptulose 7-phosphate + Orthophosphate (R01845, EC 3.1.3.11, 3.1.3.37). Catalysed by fructose-1,6-bisphosphatase II / sedoheptulose-1,7-bisphosphatase: glpX.
11. Sedoheptulose 7-phosphate + D-Glyceraldehyde 3-phosphate <=> D-Ribose 5-phosphate + D-Xylulose 5-phosphate (R01641, EC 2.2.1.1). Catalysed by transketolase: tkt.
12. D-Ribose 5-phosphate <=> D-Ribulose 5-phosphate (R01056, EC 5.3.1.6). Catalysed by ribose 5-phosphate isomerase A: rpiA (IC761_22350).
13. From the product of step 11: D-Xylulose 5-phosphate <=> D-Ribulose 5-phosphate. D-Ribulose 5-phosphate <=> D-Xylulose 5-phosphate (R01529, EC 5.1.3.1). Catalysed by ribulose-phosphate 3-epimerase: IC761_13205, IC761_26345.
14. D-Ribulose 5-phosphate => D-Ribulose 1,5-bisphosphate. ATP + D-Ribulose 5-phosphate <=> ADP + D-Ribulose 1,5-bisphosphate (R01523, EC 2.7.1.19). Catalysed by phosphoribulokinase: IC761_26375.

[Pentose phosphate pathway (Pentose phosphate cycle) (module M00004, complete in this genome)]
1. beta-D-Glucose 6-phosphate => D-Glucono-1,5-lactone 6-phosphate. beta-D-Glucose 6-phosphate + NADP+ <=> D-Glucono-1,5-lactone 6-phosphate + NADPH + H+ (R02736, EC 1.1.1.363, 1.1.1.49). Catalysed by glucose-6-phosphate 1-dehydrogenase: IC761_08140. Alternatively: beta-D-Glucose 6-phosphate + NAD+ <=> D-Glucono-1,5-lactone 6-phosphate + NADH + H+ (R10907, EC 1.1.1.363). Catalysed by glucose-6-phosphate 1-dehydrogenase: IC761_08140.
2. D-Glucono-1,5-lactone 6-phosphate => 6-Phospho-D-gluconate. D-Glucono-1,5-lactone 6-phosphate + H2O <=> 6-Phospho-D-gluconate (R02035, EC 3.1.1.31). Catalysed by 6-phosphogluconolactonase: pgl (IC761_08135); 6-phosphogluconolactonase: IC761_02400.
3. 6-Phospho-D-gluconate => D-Ribulose 5-phosphate. 6-Phospho-D-gluconate + NADP+ <=> D-Ribulose 5-phosphate + CO2 + NADPH + H+ (R01528, EC 1.1.1.44). Catalysed by 6-phosphogluconate dehydrogenase: gnd (IC761_08145). Alternatively: 6-Phospho-D-gluconate + NAD+ <=> D-Ribulose 5-phosphate + CO2 + NADH + H+ (R10221, EC 1.1.1.343). Catalysed by 6-phosphogluconate dehydrogenase: gnd.
4. D-Ribulose 5-phosphate <=> D-Xylulose 5-phosphate. Reaction R01529 (IC761_13205, IC761_26345), as in step 13 of module M00165.
5. From the product of step 3: D-Ribulose 5-phosphate <=> D-Ribose 5-phosphate. Reaction R01056 (rpiA), as in step 12 of module M00165.
6. D-Ribose 5-phosphate + D-Xylulose 5-phosphate <=> Sedoheptulose 7-phosphate + D-Glyceraldehyde 3-phosphate. Reaction R01641 (tkt), as in step 11 of module M00165.
7. Sedoheptulose 7-phosphate + D-Glyceraldehyde 3-phosphate <=> D-Erythrose 4-phosphate + D-Fructose 6-phosphate. Reaction R08575 (IC761_08150), as in step 9 of module M00165.
8. D-Erythrose 4-phosphate + D-Xylulose 5-phosphate <=> D-Fructose 6-phosphate + D-Glyceraldehyde 3-phosphate. Reaction R01067 (tkt), as in step 7 of module M00165.
9. D-Fructose 6-phosphate <=> alpha-D-Glucose 6-phosphate. alpha-D-Glucose 6-phosphate <=> D-Fructose 6-phosphate (R13199, EC 5.3.1.9). Catalysed by transaldolase / glucose-6-phosphate isomerase: IC761_08150.
10. alpha-D-Glucose 6-phosphate <=> beta-D-Glucose 6-phosphate (R02739, EC 5.3.1.9). Catalysed by transaldolase / glucose-6-phosphate isomerase: IC761_08150.

[Citrate cycle (TCA cycle, Krebs cycle) (module M00009, complete in this genome)]
1. Acetyl-CoA + Oxaloacetate <=> Citrate. Citrate + CoA <=> Acetyl-CoA + H2O + Oxaloacetate (R00351, EC 2.3.3.1). Catalysed by citrate synthase: IC761_03050, IC761_03055, gltA (IC761_16925).
2. Citrate => Isocitrate. Citrate <=> cis-Aconitate + H2O (R01325, EC 4.2.1.3). Catalysed by aconitate hydratase: acnA (IC761_01840). Then: Isocitrate <=> cis-Aconitate + H2O (R01900, EC 4.2.1.3). Catalysed by aconitate hydratase: acnA. Alternatively: Citrate <=> Isocitrate (R01324, EC 4.2.1.3). Catalysed by aconitate hydratase: acnA.
3. Isocitrate => 2-Oxoglutarate. Isocitrate + NADP+ <=> Oxalosuccinate + NADPH + H+ (R01899, EC 1.1.1.42). Catalysed by isocitrate dehydrogenase: IC761_12885. Then: Oxalosuccinate <=> 2-Oxoglutarate + CO2 (R00268, EC 1.1.1.42). Catalysed by isocitrate dehydrogenase: IC761_12885. Alternatively: Isocitrate + NADP+ <=> 2-Oxoglutarate + CO2 + NADPH + H+ (R00267, EC 1.1.1.42). Catalysed by isocitrate dehydrogenase: IC761_12885.
4. 2-Oxoglutarate + Enzyme N6-(lipoyl)lysine => [Dihydrolipoyllysine-residue succinyltransferase] S-succinyldihydrolipoyllysine. 2-Oxoglutarate + Thiamin diphosphate <=> 3-Carboxy-1-hydroxypropyl-ThPP + CO2 (R00621, EC 1.2.4.2). Catalysed by 2-oxoglutarate dehydrogenase E1 component: IC761_01920. Then: 3-Carboxy-1-hydroxypropyl-ThPP + Enzyme N6-(lipoyl)lysine <=> [Dihydrolipoyllysine-residue succinyltransferase] S-succinyldihydrolipoyllysine + Thiamin diphosphate (R03316, EC 1.2.4.2). Catalysed by 2-oxoglutarate dehydrogenase E1 component: IC761_01920. Alternatively: 2-Oxoglutarate + Enzyme N6-(lipoyl)lysine <=> [Dihydrolipoyllysine-residue succinyltransferase] S-succinyldihydrolipoyllysine + CO2 (R01700, EC 1.2.4.2). Catalysed by 2-oxoglutarate dehydrogenase E1 component: IC761_01920.
5. [Dihydrolipoyllysine-residue succinyltransferase] S-succinyldihydrolipoyllysine => Succinyl-CoA + Enzyme N6-(dihydrolipoyl)lysine. Succinyl-CoA + Enzyme N6-(dihydrolipoyl)lysine <=> CoA + [Dihydrolipoyllysine-residue succinyltransferase] S-succinyldihydrolipoyllysine (R02570, EC 2.3.1.61). Catalysed by 2-oxoglutarate dehydrogenase E2 component (dihydrolipoamide succinyltransferase): odhB (IC761_01925).
6. Enzyme N6-(dihydrolipoyl)lysine => Enzyme N6-(lipoyl)lysine. Enzyme N6-(dihydrolipoyl)lysine + NAD+ <=> Enzyme N6-(lipoyl)lysine + NADH + H+ (R07618, EC 1.8.1.4). Catalysed by dihydrolipoyl dehydrogenase: IC761_01935, lpdA (IC761_17130).
  Alternative to steps 4-5: 2-Oxoglutarate <=> Succinyl-CoA. 2 Reduced ferredoxin + Succinyl-CoA + CO2 + 2 H+ <=> 2 Oxidized ferredoxin + 2-Oxoglutarate + CoA (R01197, EC 1.2.7.11, 1.2.7.3). Catalysed by 2-oxoglutarate/2-oxoacid ferredoxin oxidoreductase subunit alpha: IC761_08215; 2-oxoglutarate/2-oxoacid ferredoxin oxidoreductase subunit beta: IC761_08210.
7. Succinyl-CoA <=> Succinate. ATP + Succinate + CoA <=> ADP + Orthophosphate + Succinyl-CoA (R00405, EC 6.2.1.5). Catalysed by succinyl-CoA synthetase alpha subunit: sucD (IC761_01915); succinyl-CoA synthetase beta subunit: sucC (IC761_01900).
8. Succinate <=> Fumarate. Quinone + Succinate <=> Hydroquinone + Fumarate (R02164, EC 1.3.5.1). Catalysed by succinate dehydrogenase flavoprotein subunit: IC761_01600; succinate dehydrogenase iron-sulfur subunit: IC761_01595; succinate dehydrogenase cytochrome b subunit: sdhC (IC761_01610); succinate dehydrogenase membrane anchor subunit: sdhD (IC761_01605).
9. Fumarate <=> (S)-Malate. (S)-Malate <=> Fumarate + H2O (R01082, EC 4.2.1.2). Catalysed by fumarate hydratase, class I: IC761_12665; fumarate hydratase, class II: fumC (IC761_09450).
10. (S)-Malate <=> Oxaloacetate. (S)-Malate + NAD+ <=> Oxaloacetate + NADH + H+ (R00342, EC 1.1.1.37). Catalysed by malate dehydrogenase: mdh (IC761_01895).

[Glycolysis, core module involving three-carbon compounds (module M00002, complete in this genome)]
1. Glycerone phosphate <=> D-Glyceraldehyde 3-phosphate. Reaction R01015 (IC761_17025), as in step 4 of module M00165.
2. D-Glyceraldehyde 3-phosphate <=> 3-Phospho-D-glyceroyl phosphate. Reaction R01061 (gap), as in step 3 of module M00165.
3. 3-Phospho-D-glyceroyl phosphate <=> 3-Phospho-D-glycerate. Reaction R01512 (IC761_05675), as in step 2 of module M00165.
4. 3-Phospho-D-glycerate <=> 2-Phospho-D-glycerate. 2-Phospho-D-glycerate <=> 3-Phospho-D-glycerate (R01518, EC 5.4.2.11). Catalysed by 2,3-bisphosphoglycerate-dependent phosphoglycerate mutase: IC761_00775.
5. 2-Phospho-D-glycerate <=> Phosphoenolpyruvate. 2-Phospho-D-glycerate <=> Phosphoenolpyruvate + H2O (R00658, EC 4.2.1.11). Catalysed by enolase 1/2/3: eno (IC761_17080).
6. Phosphoenolpyruvate => Pyruvate. ATP + Pyruvate <=> ADP + Phosphoenolpyruvate (R00200, EC 2.7.1.40). Catalysed by pyruvate kinase: pyk (IC761_06180).

[Glyoxylate cycle (module M00012, complete in this genome)]
1. Acetyl-CoA + Oxaloacetate <=> Citrate. Reaction R00351 (IC761_03050, IC761_03055, gltA), as in step 1 of module M00009.
2. Citrate => cis-Aconitate. Reaction R01325 (acnA), as in step 2 of module M00009.
3. cis-Aconitate => Isocitrate. Reaction R01900 (acnA), as in step 2 of module M00009.
4. Isocitrate => Glyoxylate. Isocitrate <=> Succinate + Glyoxylate (R00479, EC 4.1.3.1). Catalysed by isocitrate/methylisocitrate lyase: IC761_27040.
5. Acetyl-CoA + Glyoxylate <=> (S)-Malate. (S)-Malate + CoA <=> Acetyl-CoA + H2O + Glyoxylate (R00472, EC 2.3.3.9). Catalysed by malate synthase: IC761_05395.
6. (S)-Malate <=> Oxaloacetate. Reaction R00342 (mdh), as in step 10 of module M00009.

[Glycine cleavage system (module M00621, complete in this genome)]
1. Glycine + Lipoylprotein <=> [Protein]-S8-aminomethyldihydrolipoyllysine + CO2 (R03425, EC 1.4.4.2). Catalysed by glycine cleavage system P protein (glycine dehydrogenase): gcvP (IC761_12855).
2. [Protein]-S8-aminomethyldihydrolipoyllysine + Tetrahydrofolate <=> Dihydrolipoylprotein + 5,10-Methylenetetrahydrofolate + Ammonia (R04125, EC 2.1.2.10). Catalysed by glycine cleavage system T protein (aminomethyltransferase): gcvT (IC761_12865).
3. Dihydrolipoylprotein => Lipoylprotein. Dihydrolipoylprotein + NAD+ <=> Lipoylprotein + NADH + H+ (R03815, EC 1.8.1.4). Catalysed by dihydrolipoyl dehydrogenase: IC761_01935, lpdA.
4. From the substrate of step 2: Glycine + Tetrahydrofolate => Ammonia + 5,10-Methylenetetrahydrofolate. Glycine + Tetrahydrofolate + NAD+ <=> 5,10-Methylenetetrahydrofolate + Ammonia + CO2 + NADH + H+ (R01221, EC 1.4.1.27). Catalysed by glycine cleavage system P protein (glycine dehydrogenase): gcvP; dihydrolipoyl dehydrogenase: IC761_01935, lpdA; glycine cleavage system T protein (aminomethyltransferase): gcvT; glycine cleavage system H protein: gcvH (IC761_12860).

[Serine biosynthesis, glycerate-3P => serine (module M00020, complete in this genome)]
1. 3-Phospho-D-glycerate => 3-Phosphonooxypyruvate. 3-Phospho-D-glycerate + NAD+ <=> 3-Phosphonooxypyruvate + NADH + H+ (R01513, EC 1.1.1.95). Catalysed by D-3-phosphoglycerate dehydrogenase / 2-oxoglutarate reductase: serA (IC761_04315), IC761_06460, IC761_07730, IC761_09305, IC761_18055, IC761_23615, IC761_24800, IC761_31105.
2. 3-Phosphonooxypyruvate => O-Phospho-L-serine. O-Phospho-L-serine + 2-Oxoglutarate <=> 3-Phosphonooxypyruvate + L-Glutamate (R04173, EC 2.6.1.52). Catalysed by phosphoserine aminotransferase: IC761_31110.
3. O-Phospho-L-serine => L-Serine. O-Phospho-L-serine + H2O <=> L-Serine + Orthophosphate (R00582, EC 3.1.3.3). Catalysed by phosphoserine phosphatase: serB (IC761_09520).

[Propanoyl-CoA metabolism, propanoyl-CoA => succinyl-CoA (module M00741, complete in this genome)]
1. Propanoyl-CoA => (S)-Methylmalonyl-CoA. ATP + Propanoyl-CoA + HCO3- <=> ADP + Orthophosphate + (S)-Methylmalonyl-CoA (R01859, EC 6.4.1.3). Catalysed by propionyl-CoA carboxylase alpha subunit: IC761_15050; propionyl-CoA carboxylase beta subunit: IC761_14740.
2. (S)-Methylmalonyl-CoA => (R)-Methylmalonyl-CoA. (R)-Methylmalonyl-CoA <=> (S)-Methylmalonyl-CoA (R02765, EC 5.1.99.1). Catalysed by methylmalonyl-CoA/ethylmalonyl-CoA epimerase: mce (IC761_16615).
3. (R)-Methylmalonyl-CoA <=> Succinyl-CoA (R00833, EC 5.4.99.2). Catalysed by methylmalonyl-CoA mutase: IC761_24145, scpA (IC761_24160).

[Cysteine biosynthesis, serine => cysteine (module M00021, complete in this genome)]
1. L-Serine => O-Acetyl-L-serine. L-Serine + Acetyl-CoA <=> O-Acetyl-L-serine + CoA (R00586, EC 2.3.1.30). Catalysed by serine O-acetyltransferase: IC761_06075, cysE (IC761_13750).
2. O-Acetyl-L-serine + Hydrogen sulfide => L-Cysteine. O-Acetyl-L-serine + Hydrogen sulfide <=> L-Cysteine + Acetate (R00897, EC 2.5.1.47). Catalysed by cysteine synthase: cysK (IC761_17590), IC761_18600, cysK (IC761_20355).

[Phosphate acetyltransferase-acetate kinase pathway, acetyl-CoA => acetate (module M00579, complete in this genome)]
1. Acetyl-CoA <=> Acetyl phosphate. Acetyl-CoA + Orthophosphate <=> CoA + Acetyl phosphate (R00230, EC 2.3.1.8). Catalysed by phosphate acetyltransferase: IC761_10160.
2. Acetyl phosphate <=> Acetate. ATP + Acetate <=> ADP + Acetyl phosphate (R00315, EC 2.7.2.1). Catalysed by acetate kinase: IC761_10165, IC761_26695.

[CAM (Crassulacean acid metabolism), light (module M00169, complete in this genome)]
1. (S)-Malate <=> Pyruvate + CO2. (S)-Malate + NADP+ <=> Pyruvate + CO2 + NADPH + H+ (R00216, EC 1.1.1.40). Catalysed by malate dehydrogenase (oxaloacetate-decarboxylating)(NADP+): IC761_09680, IC761_20550.
2. Pyruvate => Phosphoenolpyruvate. ATP + Pyruvate + Orthophosphate <=> AMP + Phosphoenolpyruvate + Diphosphate (R00206, EC 2.7.9.1). Catalysed by pyruvate, orthophosphate dikinase: IC761_26585.

[Reductive citrate cycle (Arnon-Buchanan cycle) (module M00173, partly present)]
1. Acetyl-CoA <=> Pyruvate. 2 Reduced ferredoxin + Acetyl-CoA + CO2 + 2 H+ <=> 2 Oxidized ferredoxin + Pyruvate + CoA (R01196, EC 1.2.7.11). Catalysed by 2-oxoglutarate/2-oxoacid ferredoxin oxidoreductase subunit alpha: IC761_08215; 2-oxoglutarate/2-oxoacid ferredoxin oxidoreductase subunit beta: IC761_08210.
2. Pyruvate => Phosphoenolpyruvate. Reaction R00206 (IC761_26585), as in step 2 of module M00169.
3. Phosphoenolpyruvate => Oxaloacetate. Orthophosphate + Oxaloacetate <=> H2O + Phosphoenolpyruvate + CO2 (R00345, EC 4.1.1.31). Catalysed by phosphoenolpyruvate carboxylase: ppc (IC761_24625).
4. Oxaloacetate <=> (S)-Malate. Reaction R00342 (mdh), as in step 10 of module M00009.
5. (S)-Malate <=> Fumarate. Reaction R01082 (IC761_12665, fumC), as in step 9 of module M00009.
6. Fumarate <=> Succinate. Reaction R02164 (IC761_01600, IC761_01595, sdhC, sdhD), as in step 8 of module M00009.
7. Succinate <=> Succinyl-CoA. Reaction R00405 (sucD, sucC), as in step 7 of module M00009.
8. Succinyl-CoA <=> 2-Oxoglutarate. Reaction R01197 (IC761_08215, IC761_08210), as in the alternative to steps 4-5 of module M00009.
9. 2-Oxoglutarate <=> Isocitrate. Reaction R00267 (IC761_12885), as in step 3 of module M00009.
10. Isocitrate => cis-Aconitate. Reaction R01900 (acnA), as in step 2 of module M00009.
11. cis-Aconitate => Citrate. Reaction R01325 (acnA), as in step 2 of module M00009.
12. Citrate => (3S)-Citryl-CoA. Reaction R01322. No gene is listed for this step.
13. (3S)-Citryl-CoA => Oxaloacetate + Acetyl-CoA. Reaction R00354. No gene is listed for this step.

[Ethylmalonyl pathway (module M00373, partly present)]
1. Acetyl-CoA <=> Acetoacetyl-CoA. 2 Acetyl-CoA <=> CoA + Acetoacetyl-CoA (R00238, EC 2.3.1.9). Catalysed by acetyl-CoA C-acetyltransferase: IC761_02845, IC761_05045, IC761_07215, IC761_10605, IC761_14830, IC761_21410, IC761_21540, IC761_24720, IC761_27190, IC761_31100, IC761_32815, IC761_34145.
2. Acetoacetyl-CoA <=> (R)-3-Hydroxybutanoyl-CoA. (R)-3-Hydroxybutanoyl-CoA + NADP+ <=> Acetoacetyl-CoA + NADPH + H+ (R01977, EC 1.1.1.36). Catalysed by acetoacetyl-CoA reductase: phbB (IC761_02850).
3. (R)-3-Hydroxybutanoyl-CoA <=> Crotonoyl-CoA. (R)-3-Hydroxybutanoyl-CoA <=> Crotonoyl-CoA + H2O (R03027, EC 4.2.1.55). Catalysed by 3-hydroxybutyryl-CoA dehydratase: IC761_23010, IC761_31935.
4. Crotonoyl-CoA => (2S)-Ethylmalonyl-CoA. Reaction R09291. No gene is listed for this step.
5. (2S)-Ethylmalonyl-CoA <=> (2R)-Ethylmalonyl-CoA (R09979, EC 5.1.99.1). Catalysed by methylmalonyl-CoA/ethylmalonyl-CoA epimerase: mce.
6. (2R)-Ethylmalonyl-CoA => (2S)-Methylsuccinyl-CoA. Reaction R09292. No gene is listed for this step.
7. (2S)-Methylsuccinyl-CoA => 2-Methylfumaryl-CoA. Reaction R09293. No gene is listed for this step.
8. 2-Methylfumaryl-CoA <=> L-erythro-3-Methylmalyl-CoA. Reaction R05076. No gene is listed for this step.
9. L-erythro-3-Methylmalyl-CoA <=> Propanoyl-CoA + Glyoxylate. Reaction R00934. No gene is listed for this step.
10. Glyoxylate <=> L-Malyl-CoA. Reaction R00473. No gene is listed for this step.
11. L-Malyl-CoA => (S)-Malate. Reaction R10612. No gene is listed for this step.
12. From the product of step 9: Propanoyl-CoA => (S)-Methylmalonyl-CoA. Reaction R01859 (IC761_15050, IC761_14740), as in step 1 of module M00741.
13. (S)-Methylmalonyl-CoA => (R)-Methylmalonyl-CoA. Reaction R02765 (mce), as in step 2 of module M00741.
14. (R)-Methylmalonyl-CoA => Succinyl-CoA. Reaction R00833 (IC761_24145, scpA), as in step 3 of module M00741.

[Formaldehyde assimilation, serine pathway (module M00346, partly present)]
1. Glycine => L-Serine. 5,10-Methylenetetrahydrofolate + Glycine + H2O <=> Tetrahydrofolate + L-Serine (R00945, EC 2.1.2.1). Catalysed by glycine hydroxymethyltransferase: IC761_16115.
2. L-Serine => Hydroxypyruvate. L-Serine + Glyoxylate <=> Hydroxypyruvate + Glycine (R00588, EC 2.6.1.45). Catalysed by alanine-glyoxylate transaminase / serine-glyoxylate transaminase / serine-pyruvate transaminase: IC761_02370, IC761_11480, IC761_11490.
3. Hydroxypyruvate => D-Glycerate. Reaction R01388. No gene is listed for this step.
4. D-Glycerate => 2-Phospho-D-glycerate. D-Glycerate + ATP <=> 2-Phospho-D-glycerate + ADP (R08572, EC 2.7.1.165). Catalysed by glycerate 2-kinase: IC761_04990.
5. 2-Phospho-D-glycerate <=> Phosphoenolpyruvate. Reaction R00658 (eno), as in step 5 of module M00002.
6. Phosphoenolpyruvate => Oxaloacetate. Reaction R00345 (ppc), as in step 3 of module M00173.
7. Oxaloacetate <=> (S)-Malate. Reaction R00342 (mdh), as in step 10 of module M00009.
8. (S)-Malate => L-Malyl-CoA. Reaction R01256. No gene is listed for this step.
9. L-Malyl-CoA <=> Glyoxylate. Reaction R00473. No gene is listed for this step.
10. Glyoxylate => Glycine. Reaction R00588 (IC761_02370, IC761_11480, IC761_11490), as in step 2 of module M00346.

[Photorespiration (module M00532, partly present)]
1. D-Ribulose 1,5-bisphosphate => 2-Phosphoglycolate + 3-Phospho-D-glycerate. D-Ribulose 1,5-bisphosphate + Oxygen <=> 3-Phospho-D-glycerate + 2-Phosphoglycolate (R03140, EC 4.1.1.39). Catalysed by ribulose-bisphosphate carboxylase large chain: IC761_26360; ribulose-bisphosphate carboxylase small chain: IC761_26355.
2. 2-Phosphoglycolate => Glycolate. Reaction R01334. No gene is listed for this step.
3. Glycolate + Oxygen => Glyoxylate + Hydrogen peroxide. Reaction R00475. No gene is listed for this step.
4. Hydrogen peroxide => Oxygen. Reaction R00009. No gene is listed for this step.
5. From the product of step 3: Glyoxylate + L-Glutamate => 2-Oxoglutarate + Glycine. Glycine + 2-Oxoglutarate <=> Glyoxylate + L-Glutamate (R00372, EC 2.6.1.44). Catalysed by alanine-glyoxylate transaminase / serine-glyoxylate transaminase / serine-pyruvate transaminase: IC761_02370, IC761_11480, IC761_11490.
  Alternative to step 5: Glyoxylate => Glycine. L-Alanine + Glyoxylate <=> Pyruvate + Glycine (R00369, EC 2.6.1.44). Catalysed by alanine-glyoxylate transaminase / serine-glyoxylate transaminase / serine-pyruvate transaminase: IC761_02370, IC761_11480, IC761_11490.
6. Glycine => L-Serine. Reaction R00945 (IC761_16115), as in step 1 of module M00346.
7. L-Serine + Glyoxylate => Hydroxypyruvate + Glycine. Reaction R00588 (IC761_02370, IC761_11480, IC761_11490), as in step 2 of module M00346.
8. Hydroxypyruvate => D-Glycerate. Reaction R01388 or R01392. No gene is listed for this step.
9. D-Glycerate => 3-Phospho-D-glycerate. Reaction R01514. No gene is listed for this step.
10. From the product of step 7: Glycine => Ammonia. Reaction R01221 (gcvP, IC761_01935, lpdA, gcvT, gcvH), as in step 4 of module M00621.

[Semi-phosphorylative Entner-Doudoroff pathway, gluconate => glycerate-3P (module M00308, partly present)]
1. D-Gluconic acid => 2-Dehydro-3-deoxy-D-gluconate. Reaction R01538. No gene is listed for this step.
2. 2-Dehydro-3-deoxy-D-gluconate => 2-Dehydro-3-deoxy-6-phospho-D-gluconate. ATP + 2-Dehydro-3-deoxy-D-gluconate <=> ADP + 2-Dehydro-3-deoxy-6-phospho-D-gluconate (R01541, EC 2.7.1.45). Catalysed by 2-dehydro-3-deoxygluconokinase: IC761_21550.
3. 2-Dehydro-3-deoxy-6-phospho-D-gluconate <=> D-Glyceraldehyde 3-phosphate + Pyruvate (R05605, EC 4.1.2.14). Catalysed by 2-dehydro-3-deoxyphosphogluconate aldolase / (4S)-4-hydroxy-2-oxoglutarate aldolase: eda (IC761_21545).
4. D-Glyceraldehyde 3-phosphate <=> 3-Phospho-D-glyceroyl phosphate. Reaction R01061 (gap), as in step 3 of module M00165.
5. 3-Phospho-D-glyceroyl phosphate <=> 3-Phospho-D-glycerate. Reaction R01512 (IC761_05675), as in step 2 of module M00165.

[Further reactions]
  Acetyl-CoA => Malonyl-CoA. ATP + Acetyl-CoA + HCO3- <=> ADP + Orthophosphate + Malonyl-CoA (R00742, EC 6.4.1.2). Catalysed by acetyl-CoA carboxylase, biotin carboxylase subunit: accC (IC761_19860), accC (IC761_30345), IC761_30580; acetyl-CoA carboxylase carboxyl transferase subunit alpha: IC761_03010; acetyl-CoA carboxylase carboxyl transferase subunit beta: IC761_00420; acetyl-CoA carboxylase biotin carboxyl carrier protein: IC761_19855, IC761_30350, IC761_30575.
  3-Hydroxypropionyl-CoA => Propenoyl-CoA. 3-Hydroxypropionyl-CoA <=> Propenoyl-CoA + H2O (R03045, EC 4.2.1.17). Catalysed by 3-hydroxyacyl-CoA dehydrogenase / enoyl-CoA hydratase / 3-hydroxybutyryl-CoA epimerase: IC761_27185, IC761_34140.
  3-Methylfumaryl-CoA => (3S)-Citramalyl-CoA. 3-Methylfumaryl-CoA + H2O <=> (3S)-Citramalyl-CoA (R09282, EC 4.2.1.153). Catalysed by 3-methylfumaryl-CoA hydratase: IC761_29025.
  Crotonoyl-CoA <=> (S)-3-Hydroxybutanoyl-CoA. (S)-3-Hydroxybutanoyl-CoA <=> Crotonoyl-CoA + H2O (R03026, EC 4.2.1.150, 4.2.1.17). Catalysed by short-chain-enoyl-CoA hydratase: IC761_09895; 3-hydroxyacyl-CoA dehydrogenase / enoyl-CoA hydratase / 3-hydroxybutyryl-CoA epimerase: IC761_27185, IC761_34140.
  (S)-3-Hydroxybutanoyl-CoA <=> Acetoacetyl-CoA. (S)-3-Hydroxybutanoyl-CoA + NAD+ <=> Acetoacetyl-CoA + NADH + H+ (R01975, EC 1.1.1.35). Catalysed by 3-hydroxyacyl-CoA dehydrogenase / enoyl-CoA hydratase / 3-hydroxybutyryl-CoA epimerase: IC761_27185, IC761_34140; 3-hydroxyacyl-CoA dehydrogenase: IC761_05035.
  alpha-D-Glucose => alpha-D-Glucose 6-phosphate. ATP + alpha-D-Glucose <=> ADP + alpha-D-Glucose 6-phosphate (R01786, EC 2.7.1.2). Catalysed by glucokinase: glk (IC761_18100).
  Acetate => Acetyl-CoA. ATP + Acetate + CoA <=> AMP + Diphosphate + Acetyl-CoA (R00235, EC 6.2.1.1). Catalysed by acetyl-CoA synthetase: acs (IC761_01295), IC761_21360, IC761_29555.
  10-Formyltetrahydrofolate => 5,10-Methenyltetrahydrofolate. 5,10-Methenyltetrahydrofolate + H2O <=> 10-Formyltetrahydrofolate + H+ (R01655, EC 3.5.4.9). Catalysed by methylenetetrahydrofolate dehydrogenase (NADP+) / methenyltetrahydrofolate cyclohydrolase: folD (IC761_01425), folD (IC761_30045).
  5,10-Methenyltetrahydrofolate => 5,10-Methylenetetrahydrofolate. 5,10-Methylenetetrahydrofolate + NADP+ <=> 5,10-Methenyltetrahydrofolate + NADPH (R01220, EC 1.5.1.5). Catalysed by methylenetetrahydrofolate dehydrogenase (NADP+) / methenyltetrahydrofolate cyclohydrolase: folD.
  5,10-Methylenetetrahydrofolate => 5-Methyltetrahydrofolate. 5-Methyltetrahydrofolate + NAD+ <=> 5,10-Methylenetetrahydrofolate + NADH + H+ (R07168, EC 1.5.1.54). Catalysed by methylenetetrahydrofolate reductase (NADH): metF (IC761_05085).
  3-Oxopropanoate => Acetyl-CoA. 3-Oxopropanoate + CoA + NAD+ <=> Acetyl-CoA + CO2 + NADH + H+ (R00705, EC 1.2.1.18, 1.2.1.27). Catalysed by malonate-semialdehyde dehydrogenase (acetylating) / methylmalonate-semialdehyde dehydrogenase: IC761_21380.
  3-Oxopropanoate => Acetyl-CoA. 3-Oxopropanoate + CoA + NADP+ <=> Acetyl-CoA + CO2 + NADPH + H+ (R00706, EC 1.2.1.18). Catalysed by malonate-semialdehyde dehydrogenase (acetylating) / methylmalonate-semialdehyde dehydrogenase: IC761_21380.
  Oxaloacetate => Phosphoenolpyruvate. ATP + Oxaloacetate <=> ADP + Phosphoenolpyruvate + CO2 (R00341, EC 4.1.1.49). Catalysed by phosphoenolpyruvate carboxykinase (ATP): IC761_03925.
  D-Ribose 5-phosphate <=> 5-Phospho-alpha-D-ribose 1-diphosphate. ATP + D-Ribose 5-phosphate <=> AMP + 5-Phospho-alpha-D-ribose 1-diphosphate (R01049, EC 2.7.6.1). Catalysed by ribose-phosphate pyrophosphokinase: IC761_31400.
  (Z)-But-2-ene-1,2,3-tricarboxylate <=> (2S,3R)-3-Hydroxybutane-1,2,3-tricarboxylate. (2S,3R)-3-Hydroxybutane-1,2,3-tricarboxylate <=> (Z)-But-2-ene-1,2,3-tricarboxylate + H2O (R04425, EC 4.2.1.99). Catalysed by aconitate hydratase A / 2-methylisocitrate dehydratase: acnA.
  Pyruvate => Acetyl-CoA. Pyruvate + CoA + NAD+ <=> Acetyl-CoA + CO2 + NADH + H+ (R00209, EC 1.2.1.104). Catalysed by pyruvate dehydrogenase E1 component subunit alpha: pdhA (IC761_17110); pyruvate dehydrogenase E1 component subunit beta: IC761_17115; pyruvate dehydrogenase E1 component: IC761_25250; dihydrolipoyl dehydrogenase: IC761_01935, lpdA; pyruvate dehydrogenase E2 component (dihydrolipoyllysine-residue acetyltransferase): IC761_17125.
  (S)-3-Hydroxybutanoyl-CoA <=> Acetoacetyl-CoA. (S)-3-Hydroxybutanoyl-CoA + NADP+ <=> Acetoacetyl-CoA + NADPH + H+ (R01976, EC 1.1.1.157). Catalysed by 3-hydroxybutyryl-CoA dehydrogenase: IC761_10390, IC761_11305, IC761_33055.
  2-Oxoglutarate => Succinyl-CoA. 2-Oxoglutarate + CoA + NAD+ <=> Succinyl-CoA + CO2 + NADH + H+ (R08549, EC 1.2.1.105). Catalysed by 2-oxoglutarate dehydrogenase E1 component: IC761_01920; dihydrolipoyl dehydrogenase: IC761_01935, lpdA; 2-oxoglutarate dehydrogenase E2 component (dihydrolipoamide succinyltransferase): odhB.
  alpha-D-Glucose 6-phosphate <=> beta-D-Fructose 6-phosphate (R02740, EC 5.3.1.9). Catalysed by transaldolase / glucose-6-phosphate isomerase: IC761_08150.
  L-Serine => Ammonia + Pyruvate. L-Serine <=> Pyruvate + Ammonia (R00220, EC 4.3.1.19). Catalysed by threonine dehydratase: IC761_09535, IC761_12175, IC761_17375.
  Formate => CO2. Formate + NAD+ <=> H+ + CO2 + NADH (R00519, EC 1.17.1.9). Catalysed by formate dehydrogenase major subunit: fdhF (IC761_23830), fdhF (IC761_28155); formate dehydrogenase iron-sulfur subunit: IC761_23825; formate dehydrogenase subunit delta: IC761_23840; formate dehydrogenase subunit gamma: IC761_23820; formate dehydrogenase beta subunit: IC761_28160.
  D-Gluconic acid => 6-Phospho-D-gluconate. ATP + D-Gluconic acid <=> ADP + 6-Phospho-D-gluconate (R01737, EC 2.7.1.12). Catalysed by gluconokinase: IC761_08130.
  Formaldehyde => Formate. S-Formylglutathione + H2O <=> Formate + Glutathione (R00527, EC 3.1.2.12). Catalysed by S-formylglutathione hydrolase: fghA (IC761_10575).
  Formaldehyde => Formate. Glutathione + Formaldehyde <=> S-(Hydroxymethyl)glutathione (R06982, EC 4.4.1.22). Catalysed by S-(hydroxymethyl)glutathione synthase: gfa (IC761_10425).
  Formaldehyde => Formate. S-(Hydroxymethyl)glutathione + NAD+ <=> S-Formylglutathione + NADH + H+ (R06983, EC 1.1.1.284). Catalysed by S-(hydroxymethyl)glutathione dehydrogenase / alcohol dehydrogenase: IC761_10430, IC761_33585.
  Formamide => Formate + Ammonia. Formamide + H2O <=> Formate + Ammonia (R00524, EC 3.5.1.49). Catalysed by formamidase: IC761_10805, IC761_35160.
  Links beta-D-Glucose and D-Glucono-1,5-lactone. beta-D-Glucose + NAD+ <=> D-Glucono-1,5-lactone + NADH + H+ (R01520, EC 1.1.1.47). Catalysed by glucose 1-dehydrogenase: IC761_05915, IC761_07770.
  D-Glucono-1,5-lactone => D-Gluconic acid. D-Glucono-1,5-lactone + H2O <=> D-Gluconic acid (R01519, EC 3.1.1.17). Catalysed by gluconolactonase: IC761_08445, IC761_09835, IC761_24620, IC761_25235.
  Links beta-D-Glucose and D-Glucono-1,5-lactone. beta-D-Glucose + NADP+ <=> D-Glucono-1,5-lactone + NADPH + H+ (R01521, EC 1.1.1.47). Catalysed by glucose 1-dehydrogenase: IC761_05915, IC761_07770.

[Modules complete in this genome]
  Serine biosynthesis, glycerate-3P => serine (M00020)
  Cysteine biosynthesis, serine => cysteine (M00021)
  Citrate cycle, first carbon oxidation, oxaloacetate => 2-oxoglutarate (M00010)
  Citrate cycle, second carbon oxidation, 2-oxoglutarate => oxaloacetate (M00011)
  Glyoxylate cycle (M00012)
  Glycolysis, core module involving three-carbon compounds (M00002)
  Pentose phosphate pathway (Pentose phosphate cycle) (M00004)
  PRPP biosynthesis, ribose-5P => PRPP (M00005)
  Pentose phosphate pathway, oxidative phase, glucose-6P => ribulose-5P (M00006)
  Pentose phosphate pathway, non-oxidative phase, fructose-6P => ribose-5P (M00007)
  Citrate cycle (TCA cycle, Krebs cycle) (M00009)
  Propanoyl-CoA metabolism, propanoyl-CoA => succinyl-CoA (M00741)
  Glycine cleavage system (M00621)
  Phosphate acetyltransferase-acetate kinase pathway, acetyl-CoA => acetate (M00579)
  CAM (Crassulacean acid metabolism), dark (M00168)
  Pyruvate oxidation, pyruvate => acetyl-CoA (M00307)
  Reductive pentose phosphate cycle (Calvin cycle) (M00165)
  CAM (Crassulacean acid metabolism), light (M00169)
